2-Oxocarboxylic acid metabolism - Alteromonas sp. I4
KEGG pathway alto01210
Organism: Alteromonas sp. I4 (Prokaryotes > Bacteria > other Gammaproteobacteria > Alteromonas)
Projected from a reference pathway through KEGG orthologs, so not all of it need apply to this organism.
Only part of this genome's gene assignments is listed here.
Class: Pathway map

2-Oxocarboxylic acids, also called 2-oxo acids and alpha-keto acids, are the most elementary set of metabolites that includes pyruvate (2-oxopropanoate), 2-oxobutanoate, oxaloacetate (2-oxosuccinate) and 2-oxoglutarate. This diagram illustrates the architecture of chain extension and modification reaction modules for 2-oxocarboxylic acids. The chain extension module RM001 is a tricarboxylic pathway where acetyl-CoA derived carbon is used to extend the chain length by one. The chain modification modules RM002 (including RM032) and RM033, together with a reductive amination step (RC00006 or RC00036), generate basic and branched-chain amino acids, respectively. The modification module RM030 is used in the biosynthesis of glucosinolates, a class of plant secondary metabolites, for conversion to oxime followed by addition of thio-glucose moiety. Furthermore, the chain extension from 2-oxoadipate to 2-oxosuberate is followed by coenzyme B biosynthesis in methonogenic archaea.

Valine/isoleucine biosynthesis, pyruvate => valine / 2-oxobutanoate => isoleucine (module M00019, complete in this genome)
Step 1: Pyruvate => (S)-2-Acetolactate. (S)-2-Acetolactate + CO2 <=> 2 Pyruvate (R00226, EC 2.2.1.6). Catalysed by acetolactate synthase I/II/III large subunit: ilvB-1 (AltI4_03990); acetolactate synthase I/III small subunit: ilvH (AltI4_04000).
Step 2: (S)-2-Acetolactate <=> 3-Hydroxy-3-methyl-2-oxobutanoic acid (R05071, EC 1.1.1.86). Catalysed by ketol-acid reductoisomerase: ilvC (AltI4_43750).
Step 3: 3-Hydroxy-3-methyl-2-oxobutanoic acid => (R)-2,3-Dihydroxy-3-methylbutanoate. (R)-2,3-Dihydroxy-3-methylbutanoate + NADP+ <=> 3-Hydroxy-3-methyl-2-oxobutanoic acid + NADPH + H+ (R04440, EC 1.1.1.86). Catalysed by ketol-acid reductoisomerase: ilvC.
Alternative to steps 2-3: (S)-2-Acetolactate => (R)-2,3-Dihydroxy-3-methylbutanoate. (R)-2,3-Dihydroxy-3-methylbutanoate + NADP+ <=> (S)-2-Acetolactate + NADPH + H+ (R04439, EC 1.1.1.86). Catalysed by ketol-acid reductoisomerase: ilvC.
Step 4: (R)-2,3-Dihydroxy-3-methylbutanoate => 3-Methyl-2-oxobutanoic acid. (R)-2,3-Dihydroxy-3-methylbutanoate <=> 3-Methyl-2-oxobutanoic acid + H2O (R04441, EC 4.2.1.9). Catalysed by dihydroxy-acid dehydratase: ilvD (AltI4_43710).
Step 5: 3-Methyl-2-oxobutanoic acid <=> L-Valine. L-Valine + 2-Oxoglutarate <=> 3-Methyl-2-oxobutanoic acid + L-Glutamate (R01214, EC 2.6.1.42). Catalysed by branched-chain amino acid aminotransferase: ilvE2 (AltI4_24240), ilvE (AltI4_43720).
Step 6: New starting compound: 2-Oxobutanoate => (S)-2-Aceto-2-hydroxybutanoate. Pyruvate + 2-Oxobutanoate <=> (S)-2-Aceto-2-hydroxybutanoate + CO2 (R08648, EC 2.2.1.6). Catalysed by acetolactate synthase I/II/III large subunit: ilvB-1; acetolactate synthase I/III small subunit: ilvH.
Step 7: (S)-2-Aceto-2-hydroxybutanoate <=> (R)-3-Hydroxy-3-methyl-2-oxopentanoate (R05069, EC 1.1.1.86). Catalysed by ketol-acid reductoisomerase: ilvC.
Step 8: (R)-3-Hydroxy-3-methyl-2-oxopentanoate => (R)-2,3-Dihydroxy-3-methylpentanoate. (R)-2,3-Dihydroxy-3-methylpentanoate + NADP+ <=> (R)-3-Hydroxy-3-methyl-2-oxopentanoate + NADPH + H+ (R05068, EC 1.1.1.86). Catalysed by ketol-acid reductoisomerase: ilvC.
Step 9: (R)-2,3-Dihydroxy-3-methylpentanoate => (S)-3-Methyl-2-oxopentanoic acid. (R)-2,3-Dihydroxy-3-methylpentanoate <=> (S)-3-Methyl-2-oxopentanoic acid + H2O (R05070, EC 4.2.1.9). Catalysed by dihydroxy-acid dehydratase: ilvD.
Step 10: (S)-3-Methyl-2-oxopentanoic acid <=> L-Isoleucine. L-Isoleucine + 2-Oxoglutarate <=> (S)-3-Methyl-2-oxopentanoic acid + L-Glutamate (R02199, EC 2.6.1.42). Catalysed by branched-chain amino acid aminotransferase: ilvE2, ilvE.

Citrate cycle, first carbon oxidation, oxaloacetate => 2-oxoglutarate (module M00010, complete in this genome)
Step 1: Oxaloacetate + Acetyl-CoA => Citrate. Citrate + CoA <=> Acetyl-CoA + H2O + Oxaloacetate (R00351, EC 2.3.3.1, 2.3.3.5). Catalysed by citrate synthase: gltA (AltI4_20160); 2-methylcitrate synthase: prpC (AltI4_10100).
Step 2: Citrate => Isocitrate. Citrate <=> cis-Aconitate + H2O (R01325, EC 4.2.1.3). Catalysed by aconitate hydratase 2 / 2-methylisocitrate dehydratase: acnB_1 (AltI4_08950), acnB_2 (AltI4_34860); aconitate hydratase A / 2-methylisocitrate dehydratase: acnA (AltI4_37980). Then: Isocitrate <=> cis-Aconitate + H2O (R01900, EC 4.2.1.3). Catalysed by aconitate hydratase 2 / 2-methylisocitrate dehydratase: acnB_1, acnB_2; aconitate hydratase A / 2-methylisocitrate dehydratase: acnA. Alternatively: Citrate <=> Isocitrate (R01324, EC 4.2.1.3). Catalysed by aconitate hydratase 2 / 2-methylisocitrate dehydratase: acnB_1, acnB_2; aconitate hydratase A / 2-methylisocitrate dehydratase: acnA.
Step 3: Isocitrate => 2-Oxoglutarate. Isocitrate + NADP+ <=> Oxalosuccinate + NADPH + H+ (R01899, EC 1.1.1.42). Catalysed by isocitrate dehydrogenase: idh (AltI4_19110). Then: Oxalosuccinate <=> 2-Oxoglutarate + CO2 (R00268, EC 1.1.1.42). Catalysed by isocitrate dehydrogenase: idh. Alternatively: Isocitrate + NADP+ <=> 2-Oxoglutarate + CO2 + NADPH + H+ (R00267, EC 1.1.1.42). Catalysed by isocitrate dehydrogenase: idh. Alternatively: Isocitrate + NAD+ <=> 2-Oxoglutarate + CO2 + NADH + H+ (R00709, EC 1.1.1.41). Catalysed by isocitrate dehydrogenase (NAD+): AltI4_31160.

Leucine biosynthesis, 2-oxoisovalerate => 2-oxoisocaproate (module M00432, complete in this genome)
Step 1: 3-Methyl-2-oxobutanoic acid + Acetyl-CoA => alpha-Isopropylmalate. alpha-Isopropylmalate + CoA <=> Acetyl-CoA + 3-Methyl-2-oxobutanoic acid + H2O (R01213, EC 2.3.3.13). Catalysed by 2-isopropylmalate synthase: leuA (AltI4_11550), leuA-2 (AltI4_26470).
Step 2: alpha-Isopropylmalate => (2R,3S)-3-Isopropylmalate. alpha-Isopropylmalate <=> 2-Isopropylmaleate + H2O (R03968, EC 4.2.1.33). Catalysed by 3-isopropylmalate/(R)-2-methylmalate dehydratase large subunit: leuC (AltI4_11530); 3-isopropylmalate/(R)-2-methylmalate dehydratase small subunit: leuD (AltI4_11520). Then: (2R,3S)-3-Isopropylmalate <=> 2-Isopropylmaleate + H2O (R04001, EC 4.2.1.33). Catalysed by 3-isopropylmalate/(R)-2-methylmalate dehydratase large subunit: leuC; 3-isopropylmalate/(R)-2-methylmalate dehydratase small subunit: leuD.
Step 3: (2R,3S)-3-Isopropylmalate => 4-Methyl-2-oxopentanoate. (2R,3S)-3-Isopropylmalate + NAD+ <=> (2S)-2-Isopropyl-3-oxosuccinate + NADH + H+ (R04426, EC 1.1.1.85). Catalysed by 3-isopropylmalate dehydrogenase: leuB (AltI4_11540). Then: 4-Methyl-2-oxopentanoate + CO2 <=> (2S)-2-Isopropyl-3-oxosuccinate (R01652). Non-enzymatic.

Ornithine biosynthesis, glutamate => ornithine (module M00028, partly present)
Step 1: L-Glutamate => N-Acetyl-L-glutamate. Acetyl-CoA + L-Glutamate <=> CoA + N-Acetyl-L-glutamate (R00259, EC 2.3.1.1). Catalysed by amino-acid N-acetyltransferase: argA (AltI4_03690).
Step 2: N-Acetyl-L-glutamate => N-Acetyl-L-glutamate 5-phosphate. ATP + N-Acetyl-L-glutamate <=> ADP + N-Acetyl-L-glutamate 5-phosphate (R02649, EC 2.7.2.8). Catalysed by acetylglutamate kinase: argB (AltI4_03730).
Step 3: N-Acetyl-L-glutamate 5-phosphate => N-Acetyl-L-glutamate 5-semialdehyde. N-Acetyl-L-glutamate 5-semialdehyde + Orthophosphate + NADP+ <=> N-Acetyl-L-glutamate 5-phosphate + NADPH + H+ (R03443, EC 1.2.1.38). Catalysed by N-acetyl-gamma-glutamyl-phosphate reductase: argC (AltI4_03740).
Step 4: N-Acetyl-L-glutamate 5-semialdehyde => N-Acetylornithine. N-Acetylornithine + 2-Oxoglutarate <=> N-Acetyl-L-glutamate 5-semialdehyde + L-Glutamate (R02283, EC 2.6.1.11). Catalysed by acetylornithine/N-succinyldiaminopimelate aminotransferase: argD (AltI4_03400).
Step 5: N-Acetylornithine => L-Ornithine. Reaction R00669 or R02282.

Isoleucine biosynthesis, pyruvate => 2-oxobutanoate (module M00535, partly present)
Step 1: Pyruvate => (R)-2-Methylmalate. Reaction R07399.
Step 2: (R)-2-Methylmalate => 2-Methylmaleate. (R)-2-Methylmalate <=> 2-Methylmaleate + H2O (R03896, EC 4.2.1.35). Catalysed by 3-isopropylmalate/(R)-2-methylmalate dehydratase large subunit: leuC; 3-isopropylmalate/(R)-2-methylmalate dehydratase small subunit: leuD.
Step 3: 2-Methylmaleate => D-erythro-3-Methylmalate. 2-Methylmaleate + H2O <=> D-erythro-3-Methylmalate (R03898, EC 4.2.1.35). Catalysed by 3-isopropylmalate/(R)-2-methylmalate dehydratase large subunit: leuC; 3-isopropylmalate/(R)-2-methylmalate dehydratase small subunit: leuD.
Step 4: D-erythro-3-Methylmalate => 2-Oxobutanoate. 2-Oxobutanoate + CO2 + NADH + H+ <=> D-erythro-3-Methylmalate + NAD+ (R00994, EC 1.1.1.85). Catalysed by 3-isopropylmalate dehydrogenase: leuB.

Further reactions
LysW-gamma-L-alpha-aminoadipate 6-semialdehyde => LysW-gamma-L-lysine. LysW-gamma-L-alpha-aminoadipate 6-semialdehyde + L-Glutamate <=> LysW-gamma-L-lysine + 2-Oxoglutarate (R09778, EC 2.6.1.118). Catalysed by [amino-group carrier protein]-gamma-(L-lysyl/L-ornithyl)-L-glutamate aminotransferase: gabT (AltI4_27570).
LysW-L-glutamate 5-semialdehyde => LysW-L-ornithine. LysW-L-glutamate 5-semialdehyde + L-Glutamate <=> LysW-L-ornithine + 2-Oxoglutarate (R10932, EC 2.6.1.-). Catalysed by [amino-group carrier protein]-gamma-(L-lysyl/L-ornithyl)-L-glutamate aminotransferase: gabT.
4-Phospho-L-aspartate => L-Aspartate 4-semialdehyde. L-Aspartate 4-semialdehyde + Orthophosphate + NADP+ <=> 4-Phospho-L-aspartate + NADPH + H+ (R02291, EC 1.2.1.11). Catalysed by aspartate-semialdehyde dehydrogenase: asd (AltI4_16470), asd-1 (AltI4_41880).
Links 2-Oxoglutarate + L-Phenylalanine and L-Glutamate + Phenylpyruvate. L-Phenylalanine + 2-Oxoglutarate <=> Phenylpyruvate + L-Glutamate (R00694, EC 2.6.1.1). Catalysed by aspartate aminotransferase: aspC (AltI4_23440).
Links 2-Oxoglutarate + L-Tyrosine and L-Glutamate + 3-(4-Hydroxyphenyl)pyruvate. L-Tyrosine + 2-Oxoglutarate <=> 3-(4-Hydroxyphenyl)pyruvate + L-Glutamate (R00734, EC 2.6.1.1). Catalysed by aspartate aminotransferase: aspC.
2-Oxoglutarate => Succinyl-CoA. 2-Oxoglutarate + CoA + NAD+ <=> Succinyl-CoA + CO2 + NADH + H+ (R08549, EC 1.2.1.105). Catalysed by 2-oxoglutarate dehydrogenase E1 component: sucA (AltI4_20210); dihydrolipoyl dehydrogenase: lpdA (AltI4_32440); 2-oxoglutarate dehydrogenase E2 component (dihydrolipoamide succinyltransferase): sucB (AltI4_20220).
2-Oxoadipate => Glutaryl-CoA. 2-Oxoadipate + CoA + NAD+ <=> Glutaryl-CoA + CO2 + NADH + H+ (R01933, EC 1.2.1.-). Catalysed by dihydrolipoyl dehydrogenase: lpdA; 2-oxoglutarate dehydrogenase E2 component (dihydrolipoamide succinyltransferase): sucB.
Pyruvate => Acetyl-CoA. Pyruvate + CoA + NAD+ <=> Acetyl-CoA + CO2 + NADH + H+ (R00209, EC 1.2.1.104). Catalysed by pyruvate dehydrogenase E1 component: aceE (AltI4_32460); dihydrolipoyl dehydrogenase: lpdA; pyruvate dehydrogenase E2 component (dihydrolipoyllysine-residue acetyltransferase): aceF (AltI4_32450).
3-Methyl-2-oxobutanoic acid => 2-Methylpropanoyl-CoA. 3-Methyl-2-oxobutanoic acid + CoA + NAD+ <=> 2-Methylpropanoyl-CoA + CO2 + NADH + H+ (R01210, EC 1.2.1.25). Catalysed by 2-oxoisovalerate dehydrogenase E1 component subunit alpha: bkdA1 (AltI4_21490); 2-oxoisovalerate dehydrogenase E1 component subunit beta: bkdA2 (AltI4_21500); dihydrolipoyl dehydrogenase: lpdA; 2-oxoisovalerate dehydrogenase E2 component (dihydrolipoyl transacylase): bkdB (AltI4_21510).
2-Oxobutanoate <=> (S)-2-Aminobutanoate. (S)-2-Aminobutanoate + 2-Oxoglutarate <=> 2-Oxobutanoate + L-Glutamate (R10991, EC 2.6.1.42). Catalysed by branched-chain amino acid aminotransferase: ilvE2, ilvE.
(S)-3-Methyl-2-oxopentanoic acid => (S)-2-Methylbutanoyl-CoA. (S)-3-Methyl-2-oxopentanoic acid + CoA + NAD+ <=> (S)-2-Methylbutanoyl-CoA + CO2 + NADH + H+ (R03171, EC 1.2.1.25). Catalysed by 2-oxoisovalerate dehydrogenase E1 component subunit alpha: bkdA1; 2-oxoisovalerate dehydrogenase E1 component subunit beta: bkdA2; dihydrolipoyl dehydrogenase: lpdA; 2-oxoisovalerate dehydrogenase E2 component (dihydrolipoyl transacylase): bkdB.
Oxaloacetate <=> L-Aspartate. L-Aspartate + 2-Oxoglutarate <=> Oxaloacetate + L-Glutamate (R00355, EC 2.6.1.1). Catalysed by aspartate aminotransferase: aspC.
alpha-Isopropylmalate => (2R,3S)-3-Isopropylmalate. (2R,3S)-3-Isopropylmalate <=> alpha-Isopropylmalate (R10170, EC 4.2.1.33). Catalysed by 3-isopropylmalate/(R)-2-methylmalate dehydratase large subunit: leuC; 3-isopropylmalate/(R)-2-methylmalate dehydratase small subunit: leuD.
(2R,3S)-3-Isopropylmalate => 4-Methyl-2-oxopentanoate. (2R,3S)-3-Isopropylmalate + NAD+ <=> 4-Methyl-2-oxopentanoate + CO2 + NADH + H+ (R10052, EC 1.1.1.85). Catalysed by 3-isopropylmalate dehydrogenase: leuB.
4-Methyl-2-oxopentanoate <=> L-Leucine. L-Leucine + 2-Oxoglutarate <=> 4-Methyl-2-oxopentanoate + L-Glutamate (R01090, EC 2.6.1.42). Catalysed by branched-chain amino acid aminotransferase: ilvE2, ilvE.
4-Methyl-2-oxopentanoate => 3-Methylbutanoyl-CoA. 4-Methyl-2-oxopentanoate + CoA + NAD+ <=> 3-Methylbutanoyl-CoA + CO2 + NADH + H+ (R01651, EC 1.2.1.25). Catalysed by 2-oxoisovalerate dehydrogenase E1 component subunit alpha: bkdA1; 2-oxoisovalerate dehydrogenase E1 component subunit beta: bkdA2; dihydrolipoyl dehydrogenase: lpdA; 2-oxoisovalerate dehydrogenase E2 component (dihydrolipoyl transacylase): bkdB.
L-Alanine <=> Pyruvate. L-Alanine + Glyoxylate <=> Pyruvate + Glycine (R00369, EC 2.6.1.44). Catalysed by alanine-glyoxylate transaminase / serine-glyoxylate transaminase / serine-pyruvate transaminase: agxT (AltI4_21550).
2-(2'-Methylthio)ethylmalic acid <=> 3-(2'-Methylthio)ethylmalic acid (R08620, EC 4.2.1.170). Catalysed by 3-isopropylmalate/(R)-2-methylmalate dehydratase large subunit: leuC.
Links 2-Oxo-5-methylthiopentanoic acid and Homomethionine. 2-Oxo-5-methylthiopentanoic acid + L-Amino acid <=> Homomethionine + 2-Oxo acid (R08622, EC 2.6.1.-). Catalysed by branched-chain amino acid aminotransferase: ilvE2, ilvE.
2-(3'-Methylthio)propylmalic acid <=> 3-(3'-Methylthio)propylmalic acid (R08624, EC 4.2.1.170). Catalysed by 3-isopropylmalate/(R)-2-methylmalate dehydratase large subunit: leuC.
Links 2-Oxo-6-methylthiohexanoic acid and Dihomomethionine. 2-Oxo-6-methylthiohexanoic acid + L-Amino acid <=> Dihomomethionine + 2-Oxo acid (R08626, EC 2.6.1.-). Catalysed by branched-chain amino acid aminotransferase: ilvE2, ilvE.
2-(4'-Methylthio)butylmalic acid <=> 3-(4'-Methylthio)butylmalic acid (R08628, EC 4.2.1.170). Catalysed by 3-isopropylmalate/(R)-2-methylmalate dehydratase large subunit: leuC.
2-(5'-Methylthio)pentylmalic acid <=> 3-(5'-Methylthio)pentylmalic acid (R08634, EC 4.2.1.170). Catalysed by 3-isopropylmalate/(R)-2-methylmalate dehydratase large subunit: leuC.
2-(6'-Methylthio)hexylmalic acid <=> 3-(6'-Methylthio)hexylmalic acid (R08641, EC 4.2.1.170). Catalysed by 3-isopropylmalate/(R)-2-methylmalate dehydratase large subunit: leuC.
2-(7'-Methylthio)heptylmalic acid <=> 3-(7'-Methylthio)heptylmalic acid (R08645, EC 4.2.1.170). Catalysed by 3-isopropylmalate/(R)-2-methylmalate dehydratase large subunit: leuC.

Modules complete in this genome
Valine/isoleucine biosynthesis, pyruvate => valine / 2-oxobutanoate => isoleucine (M00019)
Citrate cycle, first carbon oxidation, oxaloacetate => 2-oxoglutarate (M00010)
Citrate cycle, second carbon oxidation, 2-oxoglutarate => oxaloacetate (M00011)
Leucine biosynthesis, 2-oxoisovalerate => 2-oxoisocaproate (M00432)
Pyruvate oxidation, pyruvate => acetyl-CoA (M00307)
